Transport, periplasmatic in Parabacteroides distasonis ATCC 8503 (part 2 of 3)
Subsystem of Parabacteroides distasonis ATCC 8503 (maitevs/proyecto_redes), a genome-scale metabolic model of Parabacteroides distasonis ATCC 8503. It holds 472 reactions.
The model file names no subsystems; reactions are grouped by the subsystem or pathway that their identifiers have in BiGG, VMH, KEGG or MetaCyc, so a group may be only a fragment of its pathway.

168. 3-Hydroxymorphinan diffusion extracellular to periplasm (3OH_MXNtex)
   3-Hydroxymorphinan [extracellular] <-> 3-Hydroxymorphinan [periplasm]

169. 4-Dehydroxytempol 1-O-Glucuronide diffusion extracellular to periplasm (4DH_TPNO_1GLCtex)
   4-Dehydroxytempol 1-O-Glucuronide [extracellular] <-> 4-Dehydroxytempol 1-O-Glucuronide [periplasm]

170. 4-Dehydroxytempol diffusion extracellular to periplasm (4DH_TPNOtex)
   4-Dehydroxytempol [extracellular] <-> 4-Dehydroxytempol [periplasm]

171. 4-OH-midazolam-glucuronide diffusion extracellular to periplasm (4HMDGLUCtex)
   4-OH-midazolam-glucuronide [extracellular] <-> 4-OH-midazolam-glucuronide [periplasm]

172. 4-OH-midazolam diffusion extracellular to periplasm (4OHMDZtex)
   4-OH-midazolam [extracellular] <-> 4-OH-midazolam [periplasm]

173. 4-Hydroxydiclofenac Glucuronide diffusion extracellular to periplasm (4OH_DCF_GLCtex)
   4-Hydroxydiclofenac Glucuronide [extracellular] <-> 4-Hydroxydiclofenac Glucuronide [periplasm]

174. 4-Hydroxydiclofenac diffusion extracellular to periplasm (4OH_DCFtex)
   4-Hydroxydiclofenac [extracellular] <-> 4-Hydroxydiclofenac [periplasm]

175. 4-Hydroxybenzyl Ketoprofen Glucuronide diffusion extracellular to periplasm (4OH_KP_GLCtex)
   4-Hydroxybenzyl Ketoprofen Glucuronide [extracellular] <-> 4-Hydroxybenzyl Ketoprofen Glucuronide [periplasm]

176. 4-Hydroxybenzyl Ketoprofen diffusion extracellular to periplasm (4OH_KPtex)
   4-Hydroxybenzyl Ketoprofen [extracellular] <-> 4-Hydroxybenzyl Ketoprofen [periplasm]

177. 4-Hydroxy Levamisole Glucuronide diffusion extracellular to periplasm (4OH_LEVOLE_GLCtex)
   4-Hydroxy Levamisole Glucuronide [extracellular] <-> 4-Hydroxy Levamisole Glucuronide [periplasm]

178. 4-Hydroxy Levamisole (M1) diffusion extracellular to periplasm (4OH_LEVOLEtex)
   4-Hydroxy Levamisole (M1) [extracellular] <-> 4-Hydroxy Levamisole (M1) [periplasm]

179. 4-Hydroxymethamphetamine Glucuronide diffusion extracellular to periplasm (4OH_METH_GLCtex)
   4-Hydroxymethamphetamine Glucuronide [extracellular] <-> 4-Hydroxymethamphetamine Glucuronide [periplasm]

180. 4-Hydroxymethamphetamine diffusion extracellular to periplasm (4OH_METHtex)
   4-Hydroxymethamphetamine [extracellular] <-> 4-Hydroxymethamphetamine [periplasm]

181. 4-Hydroxypropranolol Glucuronide diffusion extracellular to periplasm (4OH_PROPL_GLCtex)
   4-Hydroxypropranolol Glucuronide [extracellular] <-> 4-Hydroxypropranolol Glucuronide [periplasm]

182. 4-Hydroxypropanolol diffusion extracellular to periplasm (4OH_PROPLtex)
   4-Hydroxypropanolol [extracellular] <-> 4-Hydroxypropanolol [periplasm]

183. 4-Hydroxy Triazolam Glucuronide diffusion extracellular to periplasm (4OH_TRZ_GLCtex)
   4-Hydroxy Triazolam Glucuronide [extracellular] <-> 4-Hydroxy Triazolam Glucuronide [periplasm]

184. 4-Hydroxytriazolam diffusion extracellular to periplasm (4OH_TRZtex)
   4-Hydroxytriazolam [extracellular] <-> 4-Hydroxytriazolam [periplasm]

185. 4-Hydroxyvoriconazole Glucuronide diffusion extracellular to periplasm (4OH_VCZ_GLCtex)
   4-Hydroxyvoriconazole Glucuronide [extracellular] <-> 4-Hydroxyvoriconazole Glucuronide [periplasm]

186. 4-Hydroxyvoriconazole diffusion extracellular to periplasm (4OH_VCZtex)
   4-Hydroxyvoriconazole [extracellular] <-> 4-Hydroxyvoriconazole [periplasm]

187. 5-hydroxy-fluvastatin-glucuronide diffusion extracellular to periplasm (5OHFVSGLUtex)
   5-hydroxy-fluvastatin-glucuronide [extracellular] <-> 5-hydroxy-fluvastatin-glucuronide [periplasm]

188. 5-hydroxy-fluvastatin diffusion extracellular to periplasm (5OHFVStex)
   5-hydroxy-fluvastatin [extracellular] <-> 5-hydroxy-fluvastatin [periplasm]

189. 5-Hydroxy-Sulfapyridine-O-Glucuronide diffusion extracellular to periplasm (5OH_SULFP_GLCtex)
   5-Hydroxy-Sulfapyridine-O-Glucuronide [extracellular] <-> 5-Hydroxy-Sulfapyridine-O-Glucuronide [periplasm]

190. 5-Hydroxy-Sulfapyridine diffusion extracellular to periplasm (5OH_SULFPtex)
   5-Hydroxy-Sulfapyridine [extracellular] <-> 5-Hydroxy-Sulfapyridine [periplasm]

191. 6-beta-OH-gliclazide-glucuronide diffusion extracellular to periplasm (6BHGLZGLCtex)
   6-beta-OH-gliclazide-glucuronide [extracellular] <-> 6-beta-OH-gliclazide-glucuronide [periplasm]

192. 6-beta-OH-gliclazide diffusion extracellular to periplasm (6BHGLZtex)
   6-beta-OH-gliclazide [extracellular] <-> 6-beta-OH-gliclazide [periplasm]

193. 6-hydroxy-fluvastatin-glucuronide diffusion extracellular to periplasm (6OHFVSGLUtex)
   6-hydroxy-fluvastatin-glucuronide [extracellular] <-> 6-hydroxy-fluvastatin-glucuronide [periplasm]

194. 6-hydroxy-fluvastatin diffusion extracellular to periplasm (6OHFVStex)
   6-hydroxy-fluvastatin [extracellular] <-> 6-hydroxy-fluvastatin [periplasm]

195. 7-beta-OH-gliclazide-glucuronide diffusion extracellular to periplasm (7BHGLZGLCtex)
   7-beta-OH-gliclazide-glucuronide [extracellular] <-> 7-beta-OH-gliclazide-glucuronide [periplasm]

196. 7-beta-OH-gliclazide diffusion extracellular to periplasm (7BHGLZtex)
   7-beta-OH-gliclazide [extracellular] <-> 7-beta-OH-gliclazide [periplasm]

197. 7-hydroxy-Efavirenz Glucuronide diffusion extracellular to periplasm (7OH_EFV_GLCtex)
   7-hydroxy-Efavirenz Glucuronide [extracellular] <-> 7-hydroxy-Efavirenz Glucuronide [periplasm]

198. 7-hydroxy-Efavirenz diffusion extracellular to periplasm (7OH_EFVtex)
   7-hydroxy-Efavirenz [extracellular] <-> 7-hydroxy-Efavirenz [periplasm]

199. 8,14-Dihydroxyefavirenz Glucuronide diffusion extracellular to periplasm (814DIOH_EFV_GLCtex)
   8,14-Dihydroxyefavirenz Glucuronide [extracellular] <-> 8,14-Dihydroxyefavirenz Glucuronide [periplasm]

200. 8,14-Dihydroxyefavirenz diffusion extracellular to periplasm (814DIOH_EFVtex)
   8,14-Dihydroxyefavirenz [extracellular] <-> 8,14-Dihydroxyefavirenz [periplasm]

201. 8-hydroxy-Efavirenz Glucuronide diffusion extracellular to periplasm (8OH_EFV_GLCtex)
   8-hydroxy-Efavirenz Glucuronide [extracellular] <-> 8-hydroxy-Efavirenz Glucuronide [periplasm]

202. 8-hydroxy-Efavirenz diffusion extracellular to periplasm (8OH_EFVtex)
   8-hydroxy-Efavirenz [extracellular] <-> 8-hydroxy-Efavirenz [periplasm]

203. Acetaminophen glucuronide diffusion extracellular to periplasm (ACMPGLUtex)
   Acetaminophen glucuronide [extracellular] <-> Acetaminophen glucuronide [periplasm]

204. Acetaminophen Glucuronide diffusion extracellular to periplasm (ACMP_GLCtex)
   Acetaminophen Glucuronide [extracellular] <-> Acetaminophen Glucuronide [periplasm]

205. Acetaminophen/ paracetamol diffusion extracellular to periplasm (ACMPtex)
   Acetaminophen/ paracetamol [extracellular] <-> Acetaminophen/ paracetamol [periplasm]

206. Acetyl 4-Aminobenzoylglycine Glucuronide diffusion extracellular to periplasm (AC_AMN_B_GLY_GLCtex)
   Acetyl 4-Aminobenzoylglycine Glucuronide [extracellular] <-> Acetyl 4-Aminobenzoylglycine Glucuronide [periplasm]

207. Acetyl 4-Aminobenzoylglycine diffusion extracellular to periplasm (AC_AMN_B_GLYtex)
   Acetyl 4-Aminobenzoylglycine [extracellular] <-> Acetyl 4-Aminobenzoylglycine [periplasm]

208. 4-Hydroxyalprazolam Glucuronide diffusion extracellular to periplasm (ALPZ_4OH_GLCtex)
   4-Hydroxyalprazolam Glucuronide [extracellular] <-> 4-Hydroxyalprazolam Glucuronide [periplasm]

209. 4-Hydroxyalprazolam diffusion extracellular to periplasm (ALPZ_4OHtex)
   4-Hydroxyalprazolam [extracellular] <-> 4-Hydroxyalprazolam [periplasm]

210. Alpha-Hydroxyalprazolam Glucuronide diffusion extracellular to periplasm (ALPZ_AOH_GLCtex)
   Alpha-Hydroxyalprazolam Glucuronide [extracellular] <-> Alpha-Hydroxyalprazolam Glucuronide [periplasm]

211. Alpha-Hydroxyalprazolam diffusion extracellular to periplasm (ALPZ_AOHtex)
   Alpha-Hydroxyalprazolam [extracellular] <-> Alpha-Hydroxyalprazolam [periplasm]

212. Desmethylalfentanil Glucuronide (AM14 Glucuronide) diffusion extracellular to periplasm (AM14_GLCtex)
   Desmethylalfentanil Glucuronide (AM14 Glucuronide) [extracellular] <-> Desmethylalfentanil Glucuronide (AM14 Glucuronide) [periplasm]

213. Desmethylalfentanil (AM14) diffusion extracellular to periplasm (AM14tex)
   Desmethylalfentanil (AM14) [extracellular] <-> Desmethylalfentanil (AM14) [periplasm]

214. AM1c (cyclosporine) diffusion extracellular to periplasm (AM1CCStex)
   AM1c (cyclosporine) [extracellular] <-> AM1c (cyclosporine) [periplasm]

215. AM1c-glucuronide (cyclosporine) diffusion extracellular to periplasm (AM1CGLCtex)
   AM1c-glucuronide (cyclosporine) [extracellular] <-> AM1c-glucuronide (cyclosporine) [periplasm]

216. N-(4-Hydroxyphenyl)Propanamide Glucuronide (AM5 Glucuronide) diffusion extracellular to periplasm (AM5_GLCtex)
   N-(4-Hydroxyphenyl)Propanamide Glucuronide (AM5 Glucuronide) [extracellular] <-> N-(4-Hydroxyphenyl)Propanamide Glucuronide (AM5 Glucuronide) [periplasm]

217. N-(4-Hydroxyphenyl)Propanamide (AM5) diffusion extracellular to periplasm (AM5tex)
   N-(4-Hydroxyphenyl)Propanamide (AM5) [extracellular] <-> N-(4-Hydroxyphenyl)Propanamide (AM5) [periplasm]

218. Desmethylnoralfentanil Glucuronide (AM6 Glucuronide) diffusion extracellular to periplasm (AM6_GLCtex)
   Desmethylnoralfentanil Glucuronide (AM6 Glucuronide) [extracellular] <-> Desmethylnoralfentanil Glucuronide (AM6 Glucuronide) [periplasm]

219. Desmethylnoralfentanil (AM6) diffusion extracellular to periplasm (AM6tex)
   Desmethylnoralfentanil (AM6) [extracellular] <-> Desmethylnoralfentanil (AM6) [periplasm]

220. Carboxylamiodarone Glucuronide (M19) diffusion extracellular to periplasm (AMIO_C_GLCtex)
   Carboxylamiodarone Glucuronide (M19) [extracellular] <-> Carboxylamiodarone Glucuronide (M19) [periplasm]

221. Carboxylamiodarone (M12) diffusion extracellular to periplasm (AMIO_Ctex)
   Carboxylamiodarone (M12) [extracellular] <-> Carboxylamiodarone (M12) [periplasm]

222. Amiodarone Glucuronide (M16) diffusion extracellular to periplasm (AMIO_GLCtex)
   Amiodarone Glucuronide (M16) [extracellular] <-> Amiodarone Glucuronide (M16) [periplasm]

223. Amiodarone diffusion extracellular to periplasm (AMIOtex)
   Amiodarone [extracellular] <-> Amiodarone [periplasm]

224. Amantadine M6 Glucuronide diffusion extracellular to periplasm (AMNTD_M6_GLCtex)
   Amantadine M6 Glucuronide [extracellular] <-> Amantadine M6 Glucuronide [periplasm]

225. Oxidation Product Of M3 M6 diffusion extracellular to periplasm (AMNTD_M6tex)
   Oxidation Product Of M3 M6 [extracellular] <-> Oxidation Product Of M3 M6 [periplasm]

226. 4-Aminobenzoylglycine Glucuronide diffusion extracellular to periplasm (AMN_B_GLY_GLCtex)
   4-Aminobenzoylglycine Glucuronide [extracellular] <-> 4-Aminobenzoylglycine Glucuronide [periplasm]

227. 4-Aminobenzoylglycine diffusion extracellular to periplasm (AMN_B_GLYtex)
   4-Aminobenzoylglycine [extracellular] <-> 4-Aminobenzoylglycine [periplasm]

228. Atorvastatin-acid diffusion extracellular to periplasm (ATVACIDtex)
   Atorvastatin acid [extracellular] <-> Atorvastatin acid [periplasm]

229. Atorvastatin-acyl-glucuronide / G2 diffusion extracellular to periplasm (ATVACYLGLUCtex)
   Atorvastatin-acyl-glucuronide / G2 [extracellular] <-> Atorvastatin-acyl-glucuronide / G2 [periplasm]

230. Atorvastatin-ether-glucuronide -G1 diffusion extracellular to periplasm (ATVETHGLUCtex)
   Atorvastatin-ether-glucuronide -G1 [extracellular] <-> Atorvastatin-ether-glucuronide -G1 [periplasm]

231. Atorvastatin-lactone-ether-glucuronide / G3 diffusion extracellular to periplasm (ATVLACGLUCtex)
   Atorvastatin-lactone-ether-glucuronide / G3 [extracellular] <-> Atorvastatin-lactone-ether-glucuronide / G3 [periplasm]

232. Atorvastatin-lactone diffusion extracellular to periplasm (ATVLACtex)
   Atorvastatin-lactone [extracellular] <-> Atorvastatin-lactone [periplasm]

233. Bis-(P-Hydroxy-Phenyl)-Pyridyl-2-Methane Glucuronide diffusion extracellular to periplasm (BHPM_GLCtex)
   Bis-(P-Hydroxy-Phenyl)-Pyridyl-2-Methane Glucuronide [extracellular] <-> Bis-(P-Hydroxy-Phenyl)-Pyridyl-2-Methane Glucuronide [periplasm]

234. (Bis-(P-Hydroxyphenyl)-Pyridyl-2-Methane diffusion extracellular to periplasm (BHPMtex)
   (Bis-(P-Hydroxyphenyl)-Pyridyl-2-Methane [extracellular] <-> (Bis-(P-Hydroxyphenyl)-Pyridyl-2-Methane [periplasm]

235. BILR 355 diffusion extracellular to periplasm (BILR_355tex)
   BILR 355 [extracellular] <-> BILR 355 [periplasm]

236. BILR M10 diffusion extracellular to periplasm (BILR_M10tex)
   BILR M10 [extracellular] <-> BILR M10 [periplasm]

237. BILR M12 diffusion extracellular to periplasm (BILR_M12tex)
   BILR M12 [extracellular] <-> BILR M12 [periplasm]

238. BILR M14 diffusion extracellular to periplasm (BILR_M14tex)
   BILR M14 [extracellular] <-> BILR M14 [periplasm]

239. BILR M15 diffusion extracellular to periplasm (BILR_M15tex)
   BILR M15 [extracellular] <-> BILR M15 [periplasm]

240. BILR M16 diffusion extracellular to periplasm (BILR_M16tex)
   BILR M16 [extracellular] <-> BILR M16 [periplasm]

241. BILR M7 diffusion extracellular to periplasm (BILR_M7tex)
   BILR M7 [extracellular] <-> BILR M7 [periplasm]

242. Bosentan Glucuronide diffusion extracellular to periplasm (BSN_GLCtex)
   Bosentan Glucuronide [extracellular] <-> Bosentan Glucuronide [periplasm]

243. Bosentan diffusion extracellular to periplasm (BSNtex)
   Bosentan [extracellular] <-> Bosentan [periplasm]

244. Benzoic Acid Glucuronide diffusion extracellular to periplasm (BZ_GLCtex)
   Benzoic Acid Glucuronide [extracellular] <-> Benzoic Acid Glucuronide [periplasm]

245. S-carboxy ibuprofen glucuronide diffusion extracellular to periplasm (CARIBUPGLU_Stex)
   S-carboxy ibuprofen glucuronide [extracellular] <-> S-carboxy ibuprofen glucuronide [periplasm]

246. S-carboxy ibuprofen diffusion extracellular to periplasm (CARIBUP_Stex)
   S-carboxy ibuprofen [extracellular] <-> S-carboxy ibuprofen [periplasm]

247. Carbamazepine Glucuronide diffusion extracellular to periplasm (CBZ_GLCtex)
   Carbamazepine Glucuronide [extracellular] <-> Carbamazepine Glucuronide [periplasm]

248. Carbamazepine diffusion extracellular to periplasm (CBZtex)
   Carbamazepine [extracellular] <-> Carbamazepine [periplasm]

249. CD6168 Glucuronide diffusion extracellular to periplasm (CD6168_GLCtex)
   CD6168 Glucuronide [extracellular] <-> CD6168 Glucuronide [periplasm]

250. CD6168 diffusion extracellular to periplasm (CD6168tex)
   CD6168 [extracellular] <-> CD6168 [periplasm]

251. Chloramphenicol 3-Glucuronide diffusion extracellular to periplasm (CHLPHNCL_GLCtex)
   Chloramphenicol 3-Glucuronide [extracellular] <-> Chloramphenicol 3-Glucuronide [periplasm]

252. Carboxycelecoxib Glucuronide diffusion extracellular to periplasm (CLCXB_C_GLCtex)
   Carboxycelecoxib Glucuronide [extracellular] <-> Carboxycelecoxib Glucuronide [periplasm]

253. Carboxycelecoxib diffusion extracellular to periplasm (CLCXB_Ctex)
   Carboxycelecoxib [extracellular] <-> Carboxycelecoxib [periplasm]

254. Celecoxib Glucuronide diffusion extracellular to periplasm (CLCXB_GLCtex)
   Celecoxib Glucuronide [extracellular] <-> Celecoxib Glucuronide [periplasm]

255. Celecoxib diffusion extracellular to periplasm (CLCXBtex)
   Celecoxib [extracellular] <-> Celecoxib [periplasm]

256. Clopidogrel Carboxylic Acid diffusion extracellular to periplasm (CLOBI_Ctex)
   Clopidogrel Carboxylic Acid [extracellular] <-> Clopidogrel Carboxylic Acid [periplasm]

257. Clopidogrel Acyl-Beta-D-Glucuronide diffusion extracellular to periplasm (CLOBI_GLCtex)
   Clopidogrel Acyl-Beta-D-glucuronide [extracellular] <-> Clopidogrel Acyl-Beta-D-glucuronide [periplasm]

258. Cerivastatin-M1 diffusion extracellular to periplasm (CRVSM1tex)
   Cerivastatin-M1 [extracellular] <-> Cerivastatin-M1 [periplasm]

259. Cerivastatin-M23 diffusion extracellular to periplasm (CRVSM23tex)
   Cerivastatin-M23 [extracellular] <-> Cerivastatin-M23 [periplasm]

260. Cerivastatin-M1-glucuronide diffusion extracellular to periplasm (CVM1GLUCtex)
   Cerivastatin-M1-glucuronide [extracellular] <-> Cerivastatin-M1-glucuronide [periplasm]

261. Cerivastatin-M23-glucuronide diffusion extracellular to periplasm (CVM23GLUCtex)
   Cerivastatin-M23-glucuronide [extracellular] <-> Cerivastatin-M23-glucuronide [periplasm]

262. Deaminated Amiodarone Glucuronide (M14) diffusion extracellular to periplasm (DAA_GLCtex)
   Deaminated Amiodarone Glucuronide (M14) [extracellular] <-> Deaminated Amiodarone Glucuronide (M14) [periplasm]

263. Deaminated Amiodarone (M5) diffusion extracellular to periplasm (DAAtex)
   Deaminated Amiodarone (M5) [extracellular] <-> Deaminated Amiodarone (M5) [periplasm]

264. Diclofenac Acyl Glucuronide diffusion extracellular to periplasm (DCF_GLCtex)
   Diclofenac Acyl Glucuronide [extracellular] <-> Diclofenac Acyl Glucuronide [periplasm]

265. Diclofenac diffusion extracellular to periplasm (DCFtex)
   Diclofenac [extracellular] <-> Diclofenac [periplasm]

266. Di-N-Desethylamiodarone Glucuronide Conjugate (DDEA_Glc)  diffusion extracellular to periplasm (DDEA_GLCtex)
   Di-N-desethylamiodarone Glucuronide Conjugate (DDEA-Glc) [extracellular] <-> Di-N-desethylamiodarone Glucuronide Conjugate (DDEA-Glc) [periplasm]

267. Di-N-Desethylamiodarone (DDEA)  diffusion extracellular to periplasm (DDEAtex)
   Di-N-desethylamiodarone (DDEA) [extracellular] <-> Di-N-desethylamiodarone (DDEA) [periplasm]

268. Desmethylastemozole Glucuronide diffusion extracellular to periplasm (DES_ASTZL_GLCtex)
   Desmethylastemozole Glucuronide [extracellular] <-> Desmethylastemozole Glucuronide [periplasm]

269. Desmethylastemizole diffusion extracellular to periplasm (DES_ASTZLtex)
   Desmethylastemizole [extracellular] <-> Desmethylastemizole [periplasm]

270. Digoxin 16-Glucuronide diffusion extracellular to periplasm (DIGOXIN_GLCtex)
   Digoxin 16-Glucuronide [extracellular] <-> Digoxin 16-Glucuronide [periplasm]

271. Digoxin diffusion extracellular to periplasm (DIGOXINtex)
   Digoxin [extracellular] <-> Digoxin [periplasm]

272. Deleobuvir Glucuronide diffusion extracellular to periplasm (DLB_GLCtex)
   Deleobuvir Glucuronide [extracellular] <-> Deleobuvir Glucuronide [periplasm]

273. Deleobuvir diffusion extracellular to periplasm (DLBtex)
   Deleobuvir [extracellular] <-> Deleobuvir [periplasm]

274. 5-O-Desmethyl Donepezil diffusion extracellular to periplasm (DNPZ_5DEStex)
   5-O-Desmethyl Donepezil [extracellular] <-> 5-O-Desmethyl Donepezil [periplasm]

275. 6-O-Desmethyldonepezil diffusion extracellular to periplasm (DNPZ_6DEStex)
   6-O-Desmethyldonepezil [extracellular] <-> 6-O-Desmethyldonepezil [periplasm]

276. Donepezil Metabolite M11 diffusion extracellular to periplasm (DNPZ_M11tex)
   Donepezil Metabolite M11 [extracellular] <-> Donepezil Metabolite M11 [periplasm]

277. Donepezil Metabolite M12 diffusion extracellular to periplasm (DNPZ_M12tex)
   Donepezil Metabolite M12 [extracellular] <-> Donepezil Metabolite M12 [periplasm]

278. Donepezil Metabolite M13 diffusion extracellular to periplasm (DNPZ_M13tex)
   Donepezil Metabolite M13 [extracellular] <-> Donepezil Metabolite M13 [periplasm]

279. Donepezil Metabolite M14 diffusion extracellular to periplasm (DNPZ_M14tex)
   Donepezil Metabolite M14 [extracellular] <-> Donepezil Metabolite M14 [periplasm]

280. Donepezil Metabolite M9 diffusion extracellular to periplasm (DNPZ_M9tex)
   Donepezil Metabolite M9 [extracellular] <-> Donepezil Metabolite M9 [periplasm]

281. Etravarine Dihydroxylated Glucuronide diffusion extracellular to periplasm (DOH_ETR_GLCtex)
   Etravarine Dihydroxylated Glucuronide [extracellular] <-> Etravarine Dihydroxylated Glucuronide [periplasm]

282. Etravarine Dihydroxylated (M4, M5, M6) diffusion extracellular to periplasm (DOH_ETRtex)
   Etravarine Dihydroxylated (M4, M5, M6) [extracellular] <-> Etravarine Dihydroxylated (M4, M5, M6) [periplasm]

283. Dihydroxyvoriconazole Glucuronide diffusion extracellular to periplasm (DOH_VCZ_GLCtex)
   Dihydroxyvoriconazole Glucuronide [extracellular] <-> Dihydroxyvoriconazole Glucuronide [periplasm]

284. Dihydroxyvoriconazole diffusion extracellular to periplasm (DOH_VCZtex)
   Dihydroxyvoriconazole [extracellular] <-> Dihydroxyvoriconazole [periplasm]

285. Dextrorphan O-Glucuronide diffusion extracellular to periplasm (DXO_GLCtex)
   Dextrorphan O-Glucuronide [extracellular] <-> Dextrorphan O-Glucuronide [periplasm]

286. Dextrorphan diffusion extracellular to periplasm (DXOtex)
   Dextrorphan [extracellular] <-> Dextrorphan [periplasm]

287. Efavirenz Glucuronide diffusion extracellular to periplasm (EFV_GLCtex)
   Efavirenz Glucuronide [extracellular] <-> Efavirenz Glucuronide [periplasm]

288. Efavirenz diffusion extracellular to periplasm (EFVtex)
   Efavirenz [extracellular] <-> Efavirenz [periplasm]

289. Eltrombopag Glucuronide (M2) diffusion extracellular to periplasm (ELTR_GLCtex)
   Eltrombopag Glucuronide (M2) [extracellular] <-> Eltrombopag Glucuronide (M2) [periplasm]

290. Eltrombopag M3 (Glucuronide Conjugate) diffusion extracellular to periplasm (ELTR_M3tex)
   Eltrombopag M3 (Glucuronide Conjugate) [extracellular] <-> Eltrombopag M3 (Glucuronide Conjugate) [periplasm]

291. Eltrombopag M4 (Glucuronide Conjugate) diffusion extracellular to periplasm (ELTR_M4tex)
   Eltrombopag M4 (Glucuronide Conjugate) [extracellular] <-> Eltrombopag M4 (Glucuronide Conjugate) [periplasm]

292. Eltrombopag diffusion extracellular to periplasm (ELTRtex)
   Eltrombopag [extracellular] <-> Eltrombopag [periplasm]

293. 17beta-estradiol 3-glucosiduronic acid diffusion extracellular to periplasm (ESTRADIOLGLCtex)
   17beta-estradiol 3-glucosiduronic acid [extracellular] <-> 17beta-estradiol 3-glucosiduronic acid [periplasm]

294. Estradiol diffusion extracellular to periplasm (ESTRADIOLtex)
   Estradiol [extracellular] <-> Estradiol [periplasm]

295. 16-Glucuronide-estriol diffusion extracellular to periplasm (ESTRIOLGLCtex)
   16-Glucuronide-estriol [extracellular] <-> 16-Glucuronide-estriol [periplasm]

296. Estriol diffusion extracellular to periplasm (ESTRIOLtex)
   Estriol [extracellular] <-> Estriol [periplasm]

297. Estrone 3-glucosiduronic acid diffusion extracellular to periplasm (ESTRONEGLCtex)
   Estrone 3-glucosiduronic acid [extracellular] <-> Estrone 3-glucosiduronic acid [periplasm]

298. Estrone diffusion extracellular to periplasm (ESTRONEtex)
   Estrone [extracellular] <-> Estrone [periplasm]

299. Ezetimibe Glucuronide diffusion extracellular to periplasm (EZTMB_GLCtex)
   Ezetimibe Glucuronide [extracellular] <-> Ezetimibe Glucuronide [periplasm]

300. Ezetimibe diffusion extracellular to periplasm (EZTMBtex)
   Ezetimibe [extracellular] <-> Ezetimibe [periplasm]

301. Fluvstatin-glucuronide diffusion extracellular to periplasm (FVSGLUCtex)
   Fluvstatin-glucuronide [extracellular] <-> Fluvstatin-glucuronide [periplasm]

302. Des-isopropyl-dihydro-fluvastatin-tetranor-glucuronide diffusion extracellular to periplasm (FVSTETGLUtex)
   Des-isopropyl-dihydro-fluvastatin-tetranor-glucuronide [extracellular] <-> Des-isopropyl-dihydro-fluvastatin-tetranor-glucuronide [periplasm]

303. Des-isopropyl-dihydro-fluvastatin-tetranor diffusion extracellular to periplasm (FVSTETtex)
   Des-isopropyl-dihydro-fluvastatin-tetranor [extracellular] <-> Des-isopropyl-dihydro-fluvastatin-tetranor [periplasm]

304. Fluvastatin diffusion extracellular to periplasm (FVStex)
   Fluvastatin [extracellular] <-> Fluvastatin [periplasm]

305. Glucuronide-conjugate of 3-methoxy-acetaminophen diffusion extracellular to periplasm (GLC3MEACPtex)
   Glucuronide-conjugate of 3-methoxy-acetaminophen [extracellular] <-> Glucuronide-conjugate of 3-methoxy-acetaminophen [periplasm]

306. Galantamine Glucuronide diffusion extracellular to periplasm (GLTMN_GLCtex)
   Galantamine Glucuronide [extracellular] <-> Galantamine Glucuronide [periplasm]

307. Galantamine diffusion extracellular to periplasm (GLTMNtex)
   Galantamine [extracellular] <-> Galantamine [periplasm]

308. Gemfibrozil 1-O-Beta-Glucuronide diffusion extracellular to periplasm (GMFL_GLCtex)
   Gemfibrozil 1-O-Beta-Glucuronide [extracellular] <-> Gemfibrozil 1-O-Beta-Glucuronide [periplasm]

309. M3 Glucuronide diffusion extracellular to periplasm (GMFL_MIII_GLCtex)
   M3 Glucuronide [extracellular] <-> M3 Glucuronide [periplasm]

310. Gemfibrozil M3 (Benzoic Acid Metabolite) diffusion extracellular to periplasm (GMFL_MIIItex)
   Gemfibrozil M3 (Benzoic Acid Metabolite) [extracellular] <-> Gemfibrozil M3 (Benzoic Acid Metabolite) [periplasm]

311. M2 Glucuronide diffusion extracellular to periplasm (GMFL_MII_GLCtex)
   M2 Glucuronide [extracellular] <-> M2 Glucuronide [periplasm]

312. Gemfibrozil M2 (Benzyl Alcohol Metabolite) diffusion extracellular to periplasm (GMFL_MIItex)
   Gemfibrozil M2 (Benzyl Alcohol Metabolite) [extracellular] <-> Gemfibrozil M2 (Benzyl Alcohol Metabolite) [periplasm]

313. M1 Glucuronide diffusion extracellular to periplasm (GMFL_MI_GLCtex)
   M1 Glucuronide [extracellular] <-> M1 Glucuronide [periplasm]

314. Gemfibrozil M1 (4-Ring Hydroxylated Metabolite) diffusion extracellular to periplasm (GMFL_MItex)
   Gemfibrozil M1 (4-Ring Hydroxylated Metabolite) [extracellular] <-> Gemfibrozil M1 (4-Ring Hydroxylated Metabolite) [periplasm]

315. Gemfibrozil diffusion extracellular to periplasm (GMFLtex)
   Gemfibrozil [extracellular] <-> Gemfibrozil [periplasm]

316. Glucuronide-thiomethyl-acetaminophen conjugate diffusion extracellular to periplasm (GTACMPtex)
   Glucuronide-thiomethyl-acetaminophen conjugate [extracellular] <-> Glucuronide-thiomethyl-acetaminophen conjugate [periplasm]

317. Hesperetin 3,7-Diglucuronide diffusion extracellular to periplasm (HST_37_DIGLCtex)
   Hesperetin 3,7-Diglucuronide [extracellular] <-> Hesperetin 3,7-Diglucuronide [periplasm]

318. Hesperetin 3-O-Glucuronide 7-Sulfate diffusion extracellular to periplasm (HST_3GLC_7Stex)
   Hesperetin 3-O-Glucuronide 7-Sulfate [extracellular] <-> Hesperetin 3-O-Glucuronide 7-Sulfate [periplasm]

319. Hesperetin 3-O-Glucuronide (Aglycone Of Hesperidin) diffusion extracellular to periplasm (HST_3_GLCtex)
   Hesperetin 3-O-Glucuronide (Aglycone Of Hesperidin) [extracellular] <-> Hesperetin 3-O-Glucuronide (Aglycone Of Hesperidin) [periplasm]